Cysteine Metabolism in Escherichia coli (genome 562.28744)
Subsystem of BiGGr 562_28744, a genome-scale metabolic model of Escherichia coli (genome 562.28744). It holds 14 reactions and 27 genes.
The model file names no subsystems; reactions are grouped by the subsystem or pathway that their identifiers have in BiGG, VMH, KEGG or MetaCyc, so a group may be only a fragment of its pathway.

1. Sulfate adenyltransferase, EC 2.7.7.4
   ATP(4-) + GTP(4-) + H2O + sulfate -> 5'-adenylyl sulfate(2-) + GDP(3-) + phosphate + diphosphate(3-)  (cytosol)
   Genes: BEBKPJDD_00810 and BEBKPJDD_00811

2. adenylyl-sulfate kinase, EC 2.7.1.25
   5'-adenylyl sulfate(2-) + ATP(4-) -> ADP(3-) + hydron + 3'-phosphonato-5'-adenylyl sulfate(4-)  (cytosol)
   Genes: BEBKPJDD_00812

3. sulfite reductase (NADPH2), EC 1.8.1.2
   5 hydron + 3 NADPH(4-) + sulfite -> 3 H2O + hydrogen sulfide + 3 NADP(3-)  (cytosol)
   Genes: BEBKPJDD_00797 and BEBKPJDD_00798

4. cysteine synthase, EC 2.5.1.47, 2.5.1.65
   O-acetyl-L-serine + hydrogen sulfide -> acetate + L-cysteine zwitterion + hydron  (cytosol)
   Genes: BEBKPJDD_01259 or BEBKPJDD_01265

5. Cysteine Desulfhydrase, EC 4.4.1.1, 4.4.1.28, 4.4.1.8
   L-cysteine zwitterion + H2O -> hydrogen sulfide + ammonium + pyruvate  (cytosol)
   Genes: BEBKPJDD_00447 or BEBKPJDD_05112

6. cysteine transaminase irreversible, EC 2.6.1.1, 2.6.1.3
   2-oxoglutarate(2-) + L-cysteine zwitterion -> L-glutamate(1-) + 3-mercaptopyruvate  (cytosol)
   Genes: BEBKPJDD_03353

7. 3-mercaptopyruvate sulfurtransferase, EC 2.8.1.2
   hydrogen cyanide + 3-mercaptopyruvate -> hydron + pyruvate + thiocyanate  (cytosol)
   Genes: BEBKPJDD_01163

8. L-cysteine sulfinic acid desulfurase, EC 4.1.1.12, 4.4.1.1
   3-sulfinato-L-alaninate(2-) + 2 hydron -> L-alanine + sulfur dioxide  (cytosol)
   Genes: BEBKPJDD_00750 or BEBKPJDD_02260

9. Phosphoadenylyl-sulfate reductase (thioredoxin)
   Reduced thioredoxin + 3'-phosphonato-5'-adenylyl sulfate(4-) -> Oxidized thioredoxin + 2 hydron + adenosine 3',5'-bismonophosphate(4-) + sulfite  (cytosol)
   Genes: (BEBKPJDD_01100 and BEBKPJDD_00799) or (BEBKPJDD_05035 and BEBKPJDD_00799)

10. 3',5'-bisphosphate nucleotidase, EC 3.1.3.7, 3.1.3.97
   H2O + adenosine 3',5'-bismonophosphate(4-) -> adenosine 5'-monophosphate(2-) + phosphate  (cytosol)
   Genes: BEBKPJDD_04501

11. Phosphoadenylyl-sulfate reductase (glutaredoxin)
   Glutaredoxin (reduced) + 3'-phosphonato-5'-adenylyl sulfate(4-) -> Glutaredoxin (oxidized) + 2 hydron + adenosine 3',5'-bismonophosphate(4-) + sulfite  (cytosol)
   Genes: (BEBKPJDD_05211 and BEBKPJDD_00799) or (BEBKPJDD_03432 and BEBKPJDD_00799) or (BEBKPJDD_03097 and BEBKPJDD_00799) or (BEBKPJDD_02287 and BEBKPJDD_00799)

12. serine O-acetyltransferase, EC 2.3.1.30
   acetyl-CoA(4-) + L-serine <-> O-acetyl-L-serine + coenzyme A(4-)  (cytosol)
   Genes: BEBKPJDD_05214

13. alanyl aminopeptidase (cys-gly), EC 3.4.11.1, 3.4.11.2, 3.4.11.23
   L-cysteinylglycine zwitterion + H2O -> L-cysteine zwitterion + glycine  (cytosol)
   Genes: BEBKPJDD_03349 or BEBKPJDD_04460 or BEBKPJDD_01161 or BEBKPJDD_04037

14. D-cysteine desulfhydrase, EC 4.4.1.15
   D-cysteine zwitterion + H2O -> hydrogen sulfide + ammonium + pyruvate  (cytosol)
   Genes: BEBKPJDD_01974